One subsystem of miBC2022_Adlercreutzia_murintestinalis_DSM112345-draft (thh32/MiMiC2), a genome-scale metabolic model of an organism or community that the file does not name: 3 reactions and 2 genes.

reaction | equation | compartment | EC | gene rule | PMID
3-Phospho-D-glycerate:NAD+ 2-oxidoreductase | NAD + 3-Phosphoglycerate <-> H+ + NADH + 3-Phosphonooxypyruvate | cytosol | 1.1.1.95 | NODE_6_length_107690_cov_14.744919_49308_47731 | -
3-Phosphoserine:2-oxoglutarate aminotransferase | 2-Oxoglutarate + phosphoserine <-> L-Glutamate + 3-Phosphonooxypyruvate | cytosol | 2.6.1.52 | NODE_6_length_107690_cov_14.744919_55624_54551 | -
O-Phospho-4-hydroxy-L-threonine:2-oxoglutarate aminotransferase | 2-Oxoglutarate + 4-(Phosphonooxy)-threonine <-> L-Glutamate + 2-Oxo-3-hydroxy-4-phosphobutanoate | cytosol | 2.6.1.52 | NODE_6_length_107690_cov_14.744919_55624_54551 | -

Genes: NODE_6_length_107690_cov_14.744919_49308_47731, NODE_6_length_107690_cov_14.744919_55624_54551

Subsystem: L-serine biosynthesis I